AGORA2 Klebsiella oxytoca 10 5245: Methionine and cysteine metabolism
Organism: Klebsiella oxytoca 10 5245
27 reactions and 37 genes.
Reactions are grouped by the subsystem they have in other AGORA2 strains.

- 2-Hydroxy-3-keto-5-methylthiopentenyl-1-phosphate => 2,3-diketo-5-methylthio-1-phosphopentane in the cytoplasm. 2-Hydroxy-3-keto-5-methylthiopentenyl-1-phosphate isomerase (EC 5.3.2.5), encoded by HMPREF9689_RS23455.
- 2,3-diketo-5-methylthio-1-phosphopentane + H2O => 1,2-Dihydroxy-5-(Methylthio)Pent-1-En-3-One + H+ + phosphate in the cytoplasm. Acireductone Synthase (Homo Sapiens), encoded by HMPREF9689_RS23455.
- 1,2-Dihydroxy-5-(Methylthio)Pent-1-En-3-One + O2 => 2-keto-4-methylthiobutyrate + Formate + H+ in the cytoplasm. Acireductone Dixoygenase 1 (Homo Sapiens), encoded by HMPREF9689_RS23460.
- 2-keto-4-methylthiobutyrate + L-glutamate => 2-Oxoglutarate + L-methionine in the cytoplasm. 2-keto-4-methylthiobutyrate transamination (EC 2.6.1.5, 2.6.1.57), encoded by HMPREF9689_RS23450.
- ATP + H2O + L-methionine => S-Adenosyl-L-methionine + phosphate + Diphosphate in the cytoplasm. Methionine Adenosyltransferase (EC 2.5.1.6), encoded by HMPREF9689_RS08495.
- 5 Methyltetrahydropteroyltri L glutamate + S-Adenosyl-L-homocysteine + H+ <=> S-Adenosyl-L-methionine + Tetrahydropteroyltri L glutamate in the cytoplasm. Methyltransferase (EC 2.1.1.-), encoded by HMPREF9689_RS16795 or HMPREF9689_RS03240.
- S-Adenosyl-L-methionine + L-homocysteine => S-Adenosyl-L-homocysteine + H+ + L-methionine in the cytoplasm. homocysteine S-methyltransferase (EC 2.1.1.10), encoded by 883120.3.518.peg.
- S-Adenosyl-L-homocysteine + H2O <=> Adenosine + L-homocysteine in the cytoplasm. Adenosylhomocysteinase (EC 3.3.1.1), encoded by HMPREF9689_RS13905.
- L-homocysteine + L-serine => L-cystathionine + H2O in the cytoplasm. Cystathionine Beta-Synthase (EC 4.2.1.22), encoded by 883120.3.3288_5.peg or 883120.3.3298_7.peg or 883120.3.4167_8.peg or 883120.3.652_7.peg.
- L-cystathionine + H2O => 2-Oxobutanoate + L-cysteine + Ammonium in the cytoplasm. Cystathionine G-Lyase (EC 4.4.1.1), encoded by HMPREF9689_RS15820 or HMPREF9689_RS07925.
- H2O + O-Succinyl-L-homoserine <=> 2-Oxobutanoate + H+ + Ammonium + Succinate in the cytoplasm. O-succinylhomoserine lyase (elimination), reversible (EC 4.2.99.9), encoded by HMPREF9689_RS03725.
- L-cysteine + O-Succinyl-L-homoserine <=> L-cystathionine + H+ + Succinate in the cytoplasm. O-succinylhomoserine lyase reversible (EC 4.2.99.9), encoded by HMPREF9689_RS03725.
- L-cystathionine + H2O => L-homocysteine + Ammonium + Pyruvate in the cytoplasm. cystathionine b-lyase (EC 4.4.1.8), encoded by 883120.3.4187_18.peg.
- L-homocysteine + S-Methyl-L-methionine => H+ + 2 L-methionine in the cytoplasm. Homocysteine Methyltransferase (EC 2.1.1.10), encoded by HMPREF9689_RS25415.
- L-Methionine Sulfoxide + Reduced thioredoxin <=> H2O + L-methionine + Oxidized thioredoxin in the cytoplasm. L-methionine-S-oxide reductase, reversible (EC 1.8.4.13, 1.8.4.14), encoded by HMPREF9689_RS01740.
- O-Acetyl-L-serine + Reduced thioredoxin + thiosulfate(2-) <=> Acetate + L-cysteine + H+ + Sulfite + Oxidized thioredoxin in the cytoplasm. cysteine synthase (Thiosulfate) (EC 2.5.1.47), encoded by HMPREF9689_RS12160.
- L-cysteine + H2O => Hydrogen sulfide + Ammonium + Pyruvate in the cytoplasm. Cysteine Desulfhydrase (EC 4.4.1.1), encoded by HMPREF9689_RS07925 or HMPREF9689_RS15820 or HMPREF9689_RS07845.
- O-Acetyl-L-serine + Hydrogen sulfide => Acetate + L-cysteine + H+ in the cytoplasm. cysteine synthase (EC 2.5.1.47), encoded by 883120.3.3288_5.peg or 883120.3.3298_7.peg or 883120.3.4167_8.peg or 883120.3.652_7.peg.
- O-Acetyl-L-homoserine + L-cysteine => Acetate + L-cystathionine + H+ in the cytoplasm. O-Acetyl-L-homoserine succinate-lyase (adding cysteine) (EC 2.5.1.48), encoded by 883120.3.2513.peg or 883120.3.5056.peg.
- 5-Methyltetrahydrofolate + L-homocysteine => H+ + L-methionine + 5,6,7,8-Tetrahydrofolate in the cytoplasm. Methionine Synthase (EC 2.1.1.13), encoded by 883120.3.5240.peg.
- 5 Methyltetrahydropteroyltri L glutamate + L-homocysteine => L-methionine + Tetrahydropteroyltri L glutamate in the cytoplasm. 5 methyltetrahydropteroyltriglutamate homocysteine S methyltransferase (EC 2.1.1.14), encoded by 883120.3.2297_20.peg or 883120.3.2306_18.peg or 883120.3.5151_18.peg.
- S-Adenosyl-L-homocysteine + H2O <=> Adenine + S-Ribosyl-L-homocysteine in the cytoplasm. S-adenosylhomocysteine nucleosidase reversible (EC 3.2.2.9), encoded by HMPREF9689_RS26235 and HMPREF9689_RS26235.
- S-Ribosyl-L-homocysteine => 4,5-dihydroxy-2,3-pentanedione + L-homocysteine in the cytoplasm. S-ribosylhomocysteine cleavage enzyme (EC 4.4.1.21), encoded by HMPREF9689_RS10615.
- L-homoserine + Succinyl-CoA => CoA + O-Succinyl-L-homoserine in the cytoplasm. homoserine O-succinyltransferase (EC 2.3.1.46), encoded by 883120.3.5234.peg.
- Phosphoadenosine phosphosulfate + Reduced thioredoxin => 2 H+ + adenosine 3,5-bismonophosphate(4-) + Sulfite + Oxidized thioredoxin in the cytoplasm. RE3009C, encoded by unknown gene and HMPREF9689_RS09920.
- Acetyl-CoA + L-serine => O-Acetyl-L-serine + CoA in the cytoplasm. Serine acetyltransferase (EC 2.3.1.30), encoded by 883120.3.436_1.peg or 883120.3.4744_1.peg or 883120.3.5019_4.peg or 883120.3.5613_4.peg.
- L-serine => Ammonium + Pyruvate in the cytoplasm. L-Serine Ammonia-Lyase Ec:4.3.1.17, encoded by (HMPREF9689_RS17620 or HMPREF9689_RS09795 or HMPREF9689_RS14740) and (HMPREF9689_RS17620 or HMPREF9689_RS09795 or HMPREF9689_RS14740).